Lipoic acid metabolism - Pantoea sp. MT58
KEGG pathway pamt00785
Organism: Pantoea sp. MT58 (Prokaryotes > Bacteria > Enterobacteria > Pantoea)
Derived from the reference map by orthology, which does not show that the pathway is active here.
Only part of this genome's gene assignments is listed here.
Class: Metabolism > Metabolism of cofactors and vitamins

Pyruvate oxidation, pyruvate => acetyl-CoA (module M00307, complete in this genome)
1) Pyruvate + Thiamin diphosphate => 2-(alpha-Hydroxyethyl)thiamine diphosphate. Pyruvate + Thiamin diphosphate <=> 2-(alpha-Hydroxyethyl)thiamine diphosphate + CO2 (R00014, EC 1.2.4.1). Catalysed by pyruvate dehydrogenase E1 component: aceE (IAI47_15810).
2) 2-(alpha-Hydroxyethyl)thiamine diphosphate + Enzyme N6-(lipoyl)lysine <=> [Dihydrolipoyllysine-residue acetyltransferase] S-acetyldihydrolipoyllysine + Thiamin diphosphate (R03270, EC 1.2.4.1). Catalysed by pyruvate dehydrogenase E1 component: aceE.
3) [Dihydrolipoyllysine-residue acetyltransferase] S-acetyldihydrolipoyllysine => Acetyl-CoA + Enzyme N6-(dihydrolipoyl)lysine. Acetyl-CoA + Enzyme N6-(dihydrolipoyl)lysine <=> CoA + [Dihydrolipoyllysine-residue acetyltransferase] S-acetyldihydrolipoyllysine (R02569, EC 2.3.1.12). Catalysed by pyruvate dehydrogenase E2 component (dihydrolipoyllysine-residue acetyltransferase): aceF (IAI47_15805).
* Alternative to steps 1-3: Pyruvate => Acetyl-CoA. Pyruvate + CoA + NAD+ <=> Acetyl-CoA + CO2 + NADH + H+ (R00209, EC 1.2.1.104). Catalysed by pyruvate dehydrogenase E1 component: aceE; dihydrolipoyl dehydrogenase: lpdA (IAI47_15800); pyruvate dehydrogenase E2 component (dihydrolipoyllysine-residue acetyltransferase): aceF.
4) Enzyme N6-(dihydrolipoyl)lysine <=> Enzyme N6-(lipoyl)lysine. Enzyme N6-(dihydrolipoyl)lysine + NAD+ <=> Enzyme N6-(lipoyl)lysine + NADH + H+ (R07618, EC 1.8.1.4). Catalysed by dihydrolipoyl dehydrogenase: lpdA.

Lipoic acid biosynthesis, plants and bacteria, octanoyl-ACP => dihydrolipoyl-E2/H (module M00881, complete in this genome)
1) Octanoyl-[acp] => [Lipoyl-carrier protein E2]-N6-octanoyl-L-lysine. Octanoyl-[acp] + Lipoyl-carrier protein E2 <=> [Lipoyl-carrier protein E2]-N6-octanoyl-L-lysine + Acyl-carrier protein (R12427, EC 2.3.1.181). Catalysed by lipoyl(octanoyl) transferase: lipB (IAI47_14050).
2) [Lipoyl-carrier protein E2]-N6-octanoyl-L-lysine => Enzyme N6-(dihydrolipoyl)lysine. [Lipoyl-carrier protein E2]-N6-octanoyl-L-lysine + [Fe-S] cluster scaffold protein carrying a [4Fe-4S]2+ cluster + 2 S-Adenosyl-L-methionine + 2 Reduced [2Fe-2S] ferredoxin + 8 H+ <=> Enzyme N6-(dihydrolipoyl)lysine + [Fe-S] cluster scaffold protein + 2 Hydrogen sulfide + 4 Fe2+ + 2 L-Methionine + 2 5'-Deoxyadenosine + 2 Oxidized [2Fe-2S] ferredoxin (R12423, EC 2.8.1.8). Catalysed by lipoyl synthase: lipA (IAI47_14055).
3) From the substrate of step 1: Octanoyl-[acp] => [Glycine cleavage system H]-N6-octanoyl-L-lysine. Octanoyl-[acp] + Glycine cleavage system H <=> [Glycine cleavage system H]-N6-octanoyl-L-lysine + Acyl-carrier protein (R12428, EC 2.3.1.181). Catalysed by lipoyl(octanoyl) transferase: lipB.
4) [Glycine cleavage system H]-N6-octanoyl-L-lysine => Dihydrolipoylprotein. [Glycine cleavage system H]-N6-octanoyl-L-lysine + [Fe-S] cluster scaffold protein carrying a [4Fe-4S]2+ cluster + 2 S-Adenosyl-L-methionine + 2 Reduced [2Fe-2S] ferredoxin + 8 H+ <=> Dihydrolipoylprotein + [Fe-S] cluster scaffold protein + 2 Hydrogen sulfide + 4 Fe2+ + 2 L-Methionine + 2 5'-Deoxyadenosine + 2 Oxidized [2Fe-2S] ferredoxin (R12424, EC 2.8.1.8). Catalysed by lipoyl synthase: lipA.

Glycine cleavage system (module M00621, complete in this genome)
1) Glycine + Lipoylprotein <=> [Protein]-S8-aminomethyldihydrolipoyllysine + CO2 (R03425, EC 1.4.4.2). Catalysed by glycine cleavage system P protein (glycine dehydrogenase): gcvP (IAI47_03775).
2) [Protein]-S8-aminomethyldihydrolipoyllysine + Tetrahydrofolate <=> Dihydrolipoylprotein + 5,10-Methylenetetrahydrofolate + Ammonia (R04125, EC 2.1.2.10). Catalysed by glycine cleavage system T protein (aminomethyltransferase): gcvT (IAI47_03765).
3) Dihydrolipoylprotein <=> Lipoylprotein. Dihydrolipoylprotein + NAD+ <=> Lipoylprotein + NADH + H+ (R03815, EC 1.8.1.4). Catalysed by dihydrolipoyl dehydrogenase: lpdA.
4) From the substrate of step 2: Glycine + Tetrahydrofolate => Ammonia + 5,10-Methylenetetrahydrofolate. Glycine + Tetrahydrofolate + NAD+ <=> 5,10-Methylenetetrahydrofolate + Ammonia + CO2 + NADH + H+ (R01221, EC 1.4.1.27). Catalysed by glycine cleavage system P protein (glycine dehydrogenase): gcvP; dihydrolipoyl dehydrogenase: lpdA; glycine cleavage system T protein (aminomethyltransferase): gcvT; glycine cleavage system H protein: gcvH (IAI47_03770).

Further reactions
* 2-Oxoglutarate + Thiamin diphosphate => 3-Carboxy-1-hydroxypropyl-ThPP. 2-Oxoglutarate + Thiamin diphosphate <=> 3-Carboxy-1-hydroxypropyl-ThPP + CO2 (R00621, EC 1.2.4.2). Catalysed by 2-oxoglutarate dehydrogenase E1 component: sucA (IAI47_13745).
* 3-Carboxy-1-hydroxypropyl-ThPP + Enzyme N6-(lipoyl)lysine <=> [Dihydrolipoyllysine-residue succinyltransferase] S-succinyldihydrolipoyllysine + Thiamin diphosphate (R03316, EC 1.2.4.2). Catalysed by 2-oxoglutarate dehydrogenase E1 component: sucA.
* [Dihydrolipoyllysine-residue succinyltransferase] S-glutaryldihydrolipoyllysine => Enzyme N6-(dihydrolipoyl)lysine + Glutaryl-CoA. Glutaryl-CoA + Enzyme N6-(dihydrolipoyl)lysine <=> CoA + [Dihydrolipoyllysine-residue succinyltransferase] S-glutaryldihydrolipoyllysine (R02571, EC 2.3.1.61). Catalysed by 2-oxoglutarate dehydrogenase E2 component (dihydrolipoamide succinyltransferase): odhB (IAI47_13740).
* [Dihydrolipoyllysine-residue succinyltransferase] S-succinyldihydrolipoyllysine => Succinyl-CoA + Enzyme N6-(dihydrolipoyl)lysine. Succinyl-CoA + Enzyme N6-(dihydrolipoyl)lysine <=> CoA + [Dihydrolipoyllysine-residue succinyltransferase] S-succinyldihydrolipoyllysine (R02570, EC 2.3.1.61). Catalysed by 2-oxoglutarate dehydrogenase E2 component (dihydrolipoamide succinyltransferase): odhB.
* (R)-Lipoate => Lipoyl-AMP. ATP + (R)-Lipoate <=> Diphosphate + Lipoyl-AMP (R07770, EC 6.3.1.20). Catalysed by lipoate---protein ligase: IAI47_20350.
* Octanoic acid => [Lipoyl-carrier protein E2]-N6-octanoyl-L-lysine. ATP + Octanoic acid + Lipoyl-carrier protein E2 <=> [Lipoyl-carrier protein E2]-N6-octanoyl-L-lysine + AMP + Diphosphate (R12429, EC 6.3.1.20). Catalysed by lipoate---protein ligase: IAI47_20350.
* (R)-Lipoate => Lipoylprotein. ATP + (R)-Lipoate + Glycine cleavage system H <=> Lipoylprotein + AMP + Diphosphate (R12433, EC 6.3.1.20). Catalysed by lipoate---protein ligase: IAI47_20350.
* Dihydrolipoate => Dihydrolipoyl-AMP. ATP + Dihydrolipoate <=> Dihydrolipoyl-AMP + Diphosphate (R12434). Catalysed by lipoate---protein ligase: IAI47_20350.
* (R)-Lipoate => Enzyme N6-(lipoyl)lysine. ATP + (R)-Lipoate + Lipoyl-carrier protein E2 <=> Enzyme N6-(lipoyl)lysine + AMP + Diphosphate (R12449, EC 6.3.1.20). Catalysed by lipoate---protein ligase: IAI47_20350.

Modules complete in this genome
* Glycine cleavage system (M00621)
* Pyruvate oxidation, pyruvate => acetyl-CoA (M00307)
* Lipoic acid biosynthesis, plants and bacteria, octanoyl-ACP => dihydrolipoyl-E2/H (M00881)
